SRR9274897.asm1 (Gibbons-Lab/2021_microbiome_course_data), a genome-scale metabolic model of an organism or community that the file does not name: subsystems with one or two reactions
The model file names no subsystems; reactions are grouped by the subsystem or pathway that their identifiers have in BiGG, VMH, KEGG or MetaCyc, so a group may be only a fragment of its pathway.

- (R)-Propane-1,2-diol => H2O + Propanal in the cytosol. R Propane 1 2 diol dehydratase, no gene assigned.
Subsystem: 1 2 Propanediol Catabolism

- 2-Dehydropantoate <=> 3-Methyl-2-oxobutanoate + Formaldehyde in the cytosol. 2-dehydropantoate formaldehyde-lyase (3-methyl-2-oxobutanoate-forming) (EC 2.1.2.11, 4.1.2.12), encoded by k141_122_65.
- Beta-Alanine + ATP + (R)-Pantoate => AMP + H+ + (R)-Pantothenate + Diphosphate in the cytosol. Pantoate---beta-alanine ligase (EC 6.3.2.1), encoded by k141_112_57.
Subsystem: Pantothenate and CoA biosynthesis

- 2-Oxoglutarate + H+ + Isochorismate <=> 2-Succinyl-6-hydroxy-2,4-cyclohexadiene-1-carboxylate + CO2 + Pyruvate in the cytosol. 2 succinyl 6 hydroxy 2 4 cyclohexadiene 1 carboxylate synthase (EC 2.2.1.9, 2.5.1.64, 4.1.1.71, 4.1.3.-, 4.2.99.20), no gene assigned.
- All-trans-Heptaprenyl diphosphate + Isopentenyl diphosphate => All-trans-Octaprenyl diphosphate + Diphosphate in the cytosol. R05611, encoded by k141_170_16.
Subsystem: Ubiquinone and other terpenoid-quinone biosynthesis

- Coenzyme A + 3-Oxoadipyl-CoA => Acetyl-CoA + Succinyl-CoA in the cytosol. 3-oxoadipyl-CoA thiolase (EC 2.3.1.16, 2.3.1.174), no gene assigned.
- 4-Carboxymuconolactone + H+ => 5-Oxo-4,5-dihydrofuran-2-acetate + CO2 in the cytosol. 4 carboxymuconolactone decarboxylase (EC 4.1.1.44), encoded by k141_141_12.
Subsystem: Benzoate degradation

- 4-Hydroxy-benzyl alcohol + Nicotinamide adenine dinucleotide <=> 4-Hydroxybenzaldehyde + H+ + Nicotinamide adenine dinucleotide - reduced in the cytosol. 4 hydroxy benzyl alcohol dehydrogenase, no gene assigned.
Subsystem: Cofactor and Prosthetic Group Biosynthesis, Thiamine Metabolism

- Alpha-L-Arabinan (3 subunits) + 2 H2O => 3 L-Arabinose in the extracellular space. Alpha-N-arabinofuranosidase, encoded by k141_92_25.
- L-Arabinose + H+ + Nicotinamide adenine dinucleotide phosphate - reduced => L Arabinitol + Nicotinamide adenine dinucleotide phosphate in the cytosol. Arabinose reductase (EC 1.1.1.2, 1.1.1.21), encoded by k141_33_154.
Subsystem: Pentose and glucuronate interconversions

- N-Acetyl-D-glucosamine 6-phosphate <=> N-Acetyl-D-glucosamine 1-phosphate in the cytosol. Phosphoacetylglucosamine mutase (EC 5.4.2.3), no gene assigned.
Subsystem: Aminosugars metabolism

- R Acetoin + Coenzyme A + Nicotinamide adenine dinucleotide => Acetaldehyde + Acetyl-CoA + H+ + Nicotinamide adenine dinucleotide - reduced in the cytosol. Acetoin dehydrogenase, encoded by k141_48_31.
Subsystem: Alternate Carbon, Butanediol Metabolism

- Adenosyl cobinamide + H2O <=> Adenosyl-cobyric acid + 1-Aminopropan-2-ol in the cytosol. MNXR85327 (EC 3.5.1.90), no gene assigned.
Subsystem: Vitamins & Cofactor Biosynthesis

- 2-Aminoethylphosphonate + Pyruvate => Phosphonoacetaldehyde + L-Alanine + H+ in the cytosol. 2 aminoethylphosphonate pyruvate transaminase (EC 2.6.1.37), encoded by k141_167_184.
- Phosphonoacetaldehyde + H2O => Acetaldehyde + Phosphate in the cytosol. Phosphonoacetaldehyde hydrolase (EC 3.11.1.1), encoded by k141_167_184 or k141_167_185.
Subsystem: aminophosphonate metabolism

- 2-Aminoethylphosphonate + Pyruvate <=> L-Alanine + Phosphonoacetaldehyde + H+ in the cytosol. 2 aminoethylphosphonate pyruvate transaminase, encoded by k141_167_184.
- H2O + Phosphonoacetaldehyde => Acetaldehyde + Phosphate in the cytosol. Phosphonoacetaldehyde hydrolase, encoded by k141_167_185.
Subsystem: Phosphonate and phosphinate metabolism

- 5-amino-1-(5-phospho-D-ribosyl)imidazole + H2O => 4-Amino-5-hydroxymethyl-2-methylpyrimidine + Glycolaldehyde + 0.5 O2 + Phosphate in the cytosol. 4 amino 5 hydroxymethyl 2 methylpyrimidine synthetase, encoded by k141_15_29.
- Dethiobiotin + 2 Sulfur => Biotin + Hydrogen sulfide in the cytosol. Biotin synthase (EC 2.8.1.6), encoded by k141_105_12.
Subsystem: Coenzymes and prosthetic groups

- O Acetyl L homoserine + Hydrogen sulfide => Acetate + L-Homocysteine + H+ in the cytosol. O-aceytlhomoserine thiol lyase, encoded by k141_79_95.
Subsystem: Amino acid metabolism: Cysteine and Methionine metabolism

- 5-amino-1-(5-phospho-D-ribosyl)imidazole + ATP + CO2 + H2O => 5-amino-1-(5-phospho-D-ribosyl)imidazole-4-carboxylate + ADP + 2 H+ + Phosphate in the cytosol. Phosphoribosylaminoimidazole carboxylase  ATP dependent, encoded by k141_162_22.
- ATP + Glycine + 5-Phospho-beta-D-ribosylamine <=> ADP + N1-(5-Phospho-D-ribosyl)glycinamide + H+ + Phosphate in the cytosol. Phosphoribosylamine---glycine ligase (EC 6.3.4.13), encoded by k141_135_65.
Subsystem: Purine metabolism (De novo)

- 5-amino-1-(5-phospho-D-ribosyl)imidazole + CO2 <=> 5-amino-1-(5-phospho-D-ribosyl)imidazole-4-carboxylate + H+ in the cytosol. Phosphoribosylaminoimidazole carboxylase (EC 4.1.1.21), encoded by k141_162_22 or (k141_122_60 and k141_162_22).
Subsystem: IMP Biosynthesis

- D-Glyceraldehyde + H+ + Nicotinamide adenine dinucleotide phosphate - reduced <=> Glycerol + Nicotinamide adenine dinucleotide phosphate in the cytosol. Alcohol dehydrogenase  glycerol  NADP (EC 1.1.1.2, 1.1.1.21, 1.1.1.372, 1.1.1.72), encoded by k141_33_153 or k141_33_154 or k141_53_41 or k141_53_62.
Subsystem: Glycerolipid metabolism

- 2-Demethylmenaquinone 8 + S-Adenosyl-L-methionine + H+ => S-Adenosyl-L-homocysteine + Menaquinol 8 in the cytosol. S-adenosylmethione:2-demthylmenaquinone methyltransferase (menaquinone 8), encoded by k141_59_48.
Subsystem: Ubiquinone Biosynthesis

- Chorismate + Ammonium => Anthranilate + H2O + H+ + Pyruvate in the cytosol. Anthranilate synthase 2 (EC 4.1.3.27), encoded by k141_168_33 or k141_168_34 or (k141_168_33 and k141_168_34).
- Nicotinamide adenine dinucleotide phosphate + Quinate <=> 3-Dehydroquinate + H+ + Nicotinamide adenine dinucleotide phosphate - reduced in the cytosol. Quinate dehydrogenase  NADP, encoded by k141_59_46.
Subsystem: Phenylalanine, tyrosine and tryptophan biosynthesis

- L-Carnosine + H2O => Beta-Alanine + L-Histidine in the cytosol. Nalpha-(beta-alanyl)-L-histidine hydrolase IR, encoded by k141_175_8 or k141_79_34.
- Beta-Alanine + Pyruvate <=> L-Alanine + Malonate semialdehyde in the cytosol. B alanine pyruvate aminotransferase (EC 2.6.1.18), encoded by k141_105_12.
Subsystem: beta-Alanine metabolism

- L-Arginine [extracellular space] + Ornithine [cytosol] <=> L-Arginine [cytosol] + Ornithine [extracellular space]. Arginine/ornithine antiporter, encoded by k141_131_92.
Subsystem: ARG transport

- L-Aspartate + H+ => L-Alanine + CO2 in the cytosol. Aspartate 4-decarboxylase (EC 4.1.1.12), encoded by k141_92_103.
- Pyruvate + L-Serine => L-Alanine + Hydroxypyruvate in the cytosol. Serine-pyruvate aminotransferase (EC 2.6.1.51), encoded by k141_23_19.
Subsystem: Alanine, aspartate and glutamate metabolism

- Cellobiose + H2O => 2 D-Glucose in the periplasm. Beta glucosidase  periplasmic, encoded by k141_52_57.
Subsystem: Cell Envelope Biosynthesis, Cellulose Metabolism

- 3-Ureidoisobutyrate + H2O + 2 H+ => L-3-Amino-isobutanoate + CO2 + Ammonium in the cytosol. Beta ureidopropionase, no gene assigned.
Subsystem: Alternate Carbon and Nitrogen source, Nucleotide Metabolism

- Cellobiose + Phosphate <=> D-Glucose 1-phosphate + D-Glucose in the cytosol. Cellobiose phosphorylase (EC 2.4.1.20), encoded by k141_53_63.
Subsystem: Cellulose Metabolism

- Choline + Flavin adenine dinucleotide oxidized => Betaine aldehyde + Flavin adenine dinucleotide reduced in the cytosol. Choline dehydrogenase  FAD dependent (EC 1.1.99.1), encoded by k141_92_95.
Subsystem: Other function

- Flavin adenine dinucleotide oxidized + H2O + D-Methionine => 2-keto-4-methylthiobutyrate + Flavin adenine dinucleotide reduced + Ammonium in the cytosol. D Amino acid dehydrogenase  D met, no gene assigned.
Subsystem: Alternate Carbon and Nitrogen source, D Amino acids Metabolism

- Nicotinamide adenine dinucleotide - reduced + Orotate + H+ => (S)-Dihydroorotate + Nicotinamide adenine dinucleotide in the cytosol. Dihydoorotic acid dehydrogenase (EC 1.3.1.14), encoded by k141_122_28.
Subsystem: Pyrimidine Biosynthesis

- 2,3-diketo-5-methylthio-1-phosphopentane + H2O => 1,2-Dihydroxy-5-(methylthio)pent-1-en-3-one + Phosphate in the cytosol. Enolase-phosphatase E1 (EC 3.1.3.77), no gene assigned.
Subsystem: Methionine Salvage

- Flavin adenine dinucleotide reduced + Menaquinone 8 => Flavin adenine dinucleotide oxidized + Menaquinol 8 in the cytosol. Menaquinone:FAD oxidoreductase, encoded by k141_49_57 or (k141_49_56 and k141_49_57).
Subsystem: Energy Metabolism

- Flavin mononucleotide reduced C17H21N4O9P + O2 + Taurine => Aminoacetaldehyde C2H5NO + FMN C17H19N4O9P + H2O + H+ + Sulfite in the cytosol. FMN dependent monooxygenase  taurine, no gene assigned.
Subsystem: Phosphate and sulfur

- Oxidized ferredoxin + Hydrogen => Reduced ferredoxin + 2 H+ in the cytosol. FNRR3, encoded by k141_23_41.
- H+ + Nicotinamide adenine dinucleotide phosphate - reduced + Succinyl-CoA <=> Coenzyme A + Nicotinamide adenine dinucleotide phosphate + Succinic semialdehyde in the cytosol. Succinyl-coA reductase (NADPH) (EC 1.2.1.76), no gene assigned.
Subsystem: Oxidoreduction of electron transfer metabolites

- Farnesyl diphosphate + Isopentenyl diphosphate => Geranylgeranyl diphosphate + Diphosphate in the cytosol. Farnesyltranstransferase (EC 2.5.1.29), encoded by k141_139_81 or k141_170_16 or k141_53_19.
Subsystem: Cholesterol metabolism

- Adenosyl cobinamide + GTP <=> Adenosyl cobinamide phosphate + GDP + H+ in the cytosol. GDOCBIK, encoded by k141_37_36.
Subsystem: Vitamin B12 and protoheme metabolism

- Beta-1,3/1,4-glucan (Barley, n=4, Glc beta1->3,4 Glc) + 3 H2O => 4 D-Glucose in the cytosol. Glucan hydrolysis by beta-1,4- and beta-1,3 glucosidase, encoded by k141_167_193 or k141_52_93.
- Beta-1,3/1,4-glucan (Barley, n=6, Glc beta1->3,4 Glc) + 5 H2O => 6 D-Glucose in the cytosol. Glucan hydrolysis by beta-1,4- and beta-1,3 glucosidase, encoded by k141_167_193 or k141_52_93.
Subsystem: Glucan Metabolism

- 4-Aminobutanoate [cytosol] + L-Glutamate [extracellular space] <=> 4-Aminobutanoate [extracellular space] + L-Glutamate [cytosol]. 4-aminobutyrate/glutamate antiport, no gene assigned.
Subsystem: Putative Transporters

- Glyoxylate + H+ + Nicotinamide adenine dinucleotide - reduced + Ammonium => Glycine + H2O + Nicotinamide adenine dinucleotide in the cytosol. Gylcine dehydrogenase (deamidating), encoded by k141_105_49.
Subsystem: Photorespiration/Glyoxylate Degredation

- Glycylglycine + H2O => 2 Glycine in the cytosol. Hydrolysis of glycylycine for uptake, no gene assigned.
Subsystem: Alternate Carbon and Nitrogen source, Dipeptide Metabolism

- (R)-S-Lactoylglutathione <=> Reduced glutathione + Methylglyoxal in the cytosol. Glyoxalase I; Ni-dependent (EC 4.4.1.5), encoded by k141_55_15.
Subsystem: Calvin cycle/Pentose phosphate pathway

- 2 Reduced glutathione + Hydrogen peroxide => Oxidized glutathione + 2 H2O in the cytosol. Glutathione peridoxase (EC 1.11.1.9), encoded by k141_170_54.
Subsystem: Glutathione metabolism

- 2 H+ + Hydroxylamine + Nicotinamide adenine dinucleotide - reduced <=> H2O + Nicotinamide adenine dinucleotide + Ammonium in the cytosol. Hydroxylamine reductase (EC 1.7.1.10, 1.7.99.1), encoded by k141_56_7.
- Nitrate + Reduced thioredoxin => H2O + Nitrite + Oxidized thioredoxin in the cytosol. NTRARz, encoded by k141_170_54.
Subsystem: Nitrite metabolism

- All trans Hexaprenyl diphosphate + Isopentenyl diphosphate => All-trans-Heptaprenyl diphosphate + Diphosphate in the cytosol. Trans-hexaprenyltranstransferase (EC 2.5.1.-), encoded by k141_170_16.
Subsystem: Teichoic acid biosynthesis

- Mercaptopyruvate + Sulfite => Pyruvate + Thiosulfate in the cytosol. 3-Mercaptopyruvate:Cyanide Sulfurtransferase, no gene assigned.
Subsystem: Sulfite metabolism

- Isocitrate + Nicotinamide adenine dinucleotide <=> 2-Oxoglutarate + CO2 + Nicotinamide adenine dinucleotide - reduced in the cytosol. Isocitrate dehydrogenase (NAD) (EC 1.1.1.286, 1.1.1.41), encoded by k141_139_90.
Subsystem: Citrate cycle (TCA cycle)

- Acetyl-CoA + 20 H+ + 7 Malonyl CoA + 14 Nicotinamide adenine dinucleotide phosphate - reduced => 7 CO2 + 8 Coenzyme A + 6 H2O + Hexadecanoate (n-C16:0) + 14 Nicotinamide adenine dinucleotide phosphate in the cytosol. B-ketoacyl synthetase (palmitate, n-C16:0) (EC 2.3.1.41, 2.3.1.85), encoded by (k141_140_22 and k141_170_108) or (k141_15_34 and k141_16_2 and k141_170_108) or (k141_140_22 and k141_15_34 and k141_16_2 and k141_170_108 and k141_59_37).
Subsystem: Fatty acid elongation

- H+ [extracellular space] + Potassium [cytosol] => H+ [cytosol] + Potassium [extracellular space]. Potassium transport out via proton antiport, encoded by k141_175_24.
- Zinc [extracellular space] => Zinc [cytosol]. Cation Diffusion Facilitator (Cdf) Tcdb:2.A.4.2.3, encoded by k141_135_58 or k141_79_59 or k141_8_9.
Subsystem: Channel-type facilitator

- D-Lactate + Menaquinone 6 => Menaquinol 6 + Pyruvate in the cytosol. LDH D1, encoded by k141_52_100.
- 3 H+ [cytosol] + Menaquinone 6 [cytosol] + Nicotinamide adenine dinucleotide phosphate - reduced [cytosol] => 2 H+ [extracellular space] + Menaquinol 6 [cytosol] + Nicotinamide adenine dinucleotide phosphate [cytosol]. NDH 1, encoded by k141_175_22 and k141_175_24 and k141_175_28 and k141_175_30 and k141_175_31.
Subsystem: Respiratory chain

- H2O + Laminaribiose => 2 D-Glucose in the cytosol. Laminaribiase, encoded by k141_167_193 or k141_52_93.
Subsystem: Laminarine Metabolism

- ATP + (R)-3-Hydroxybutanoate + 2 L-Lysine + 2 Nicotinamide adenine dinucleotide phosphate + 3.5 O2 + Octanoyl-CoA (n-C8:0CoA) + Salicylate + L-Serine => ADP + Carboxymycobactin T (R=8 carbon, final carbon is carboxyl group) + CO2 + Coenzyme A + 5 H2O + 2 H+ + 2 Nicotinamide adenine dinucleotide phosphate - reduced + Phosphate in the cytosol. MCBTS3, encoded by k141_15_34 and k141_163_45.
Subsystem: Membrane Metabolism

- H+ + Nicotinamide adenine dinucleotide phosphate - reduced + 0.5 O2 => H2O + Nicotinamide adenine dinucleotide phosphate in the cytosol. Mehler reaction (EC 1.6.3.2), encoded by k141_175_61.
Subsystem: Photosynthesis

- 2-C-methyl-D-erythritol 4-phosphate + CTP + H+ => 4-(cytidine 5'-diphospho)-2-C-methyl-D-erythritol + Diphosphate in the cytosol. 2-C-methyl-D-erythritol 4-phosphate cytidylyltransferase, encoded by k141_173_8.
Subsystem: Cofactor and Prosthetic Group Biosynthesis, Terpenoid backbone biosynthesis

- H2O + 1D-myo-Inositol 1-phosphate => Myo-Inositol + Phosphate in the cytosol. Myo-inositol 1-phosphatase, encoded by k141_162_50.
- Phosphoenolpyruvate + UDP-N-acetyl-D-glucosamine => Phosphate + UDP-N-acetyl-3-O-(1-carboxyvinyl)-D-glucosamine in the cytosol. UDP-N-acetylglucosamine 1-carboxyvinyltransferase, encoded by k141_139_15.
Subsystem: Cell Wall/Membrane/Envelope Metabolism

- 2 H+ + 5,10-Methylenetetrahydrofolate + Nicotinamide adenine dinucleotide phosphate - reduced => 5-Methyltetrahydrofolate + Nicotinamide adenine dinucleotide phosphate in the cytosol. 5, 10 methylenetetrahydrofolate reductase NADPH (EC 1.5.1.20), encoded by k141_167_140.
Subsystem: Cofactor biosynthesis: Folate biosynthesis

- H+ + Ammonia <=> Ammonium in the cytosol. Ammomnium proton dissociation, spontaneous (no gene).
Subsystem: Other

- Nitrate [extracellular space] <=> Nitrate [cytosol]. Nitrate transport, extracellular, no gene assigned.
Subsystem: NO3 transport

- ATP + H2O => ADP + H+ + Phosphate in the cytosol. Nucleoside-triphosphatase (ATP) (EC 3.6.1.15, 3.6.1.3, 3.6.1.5, 3.6.1.8, 3.6.3.1, 3.6.3.10, 3.6.3.11, 3.6.3.12, 3.6.3.14, 3.6.3.15, 3.6.3.16, 3.6.3.17, 3.6.3.18, 3.6.3.19, 3.6.3.2, 3.6.3.20, 3.6.3.21, 3.6.3.22, 3.6.3.23, 3.6.3.24, 3.6.3.25, 3.6.3.26, 3.6.3.27, 3.6.3.28, 3.6.3.29, 3.6.3.3, 3.6.3.30, 3.6.3.31, 3.6.3.32, 3.6.3.33, 3.6.3.34, 3.6.3.35, 3.6.3.36, 3.6.3.37, 3.6.3.38, 3.6.3.39, 3.6.3.4, 3.6.3.40, 3.6.3.41, 3.6.3.42, 3.6.3.43, 3.6.3.44, 3.6.3.46, 3.6.3.47, 3.6.3.48, 3.6.3.49, 3.6.3.5, 3.6.3.50, 3.6.3.51, 3.6.3.52, 3.6.3.53, 3.6.3.54, 3.6.3.6, 3.6.3.7, 3.6.3.8, 3.6.3.9, 3.6.4.1, 3.6.4.10, 3.6.4.11, 3.6.4.12, 3.6.4.13, 3.6.4.2, 3.6.4.3, 3.6.4.4, 3.6.4.5, 3.6.4.6, 3.6.4.7, 3.6.4.8, 3.6.4.9), encoded by k141_131_88 or k141_167_99.
- ATP + H2O => ADP + H+ + Phosphate in the cytosol. ATP maintenance requirement (EC 3.6.1.15, 3.6.1.3, 3.6.1.5), no gene assigned.
Subsystem: Biomass and maintenance functions

- Dihydrosirohydrochlorin + Nicotinamide adenine dinucleotide phosphate => H+ + Nicotinamide adenine dinucleotide phosphate - reduced + Sirohydrochlorin in the cytosol. PC2DHG, encoded by k141_150_51.
Subsystem: Porphyrin and chlorophyll metabolism

- S-Acetyldihydrolipoamide + Coenzyme A <=> Acetyl-CoA + Dihydrolipoamide in the cytosol. Pyruvate dehydrogenase (dihydrolipoamide) reversible (EC 2.3.1.12, 2.3.1.168), no gene assigned.
Subsystem: Gluconeogenesis

- Pyridoxamine + Pyruvate <=> L-Alanine + Pyridoxal in the cytosol. Pyridoxamine-pyruvic transaminase, no gene assigned.
- O2 + Pyridoxine => Hydrogen peroxide + Pyridoxal in the cytosol. Pyridoxine oxidase (EC 1.1.3.12, 1.4.3.5), encoded by k141_42_67.
Subsystem: Vitamin B6 metabolism

- H2O + O2 + Phenethylamine => Hydrogen peroxide + Ammonium + Phenylacetaldehyde in the cytosol. Phenethylamine oxidase (EC 1.4.3.21, 1.4.3.22, 1.4.3.4, 1.4.3.6), no gene assigned.
Subsystem: Phenylalanine metabolism

- 47 GDP + Polyphosphate 50 => 47 GTP + Inorganic triphosphate in the cytosol. Polyphosphate utilization  GDP dependent, encoded by k141_139_50.
- 47 ATP + Inorganic triphosphate <=> 47 ADP + Polyphosphate 50 in the cytosol. Polyphosphate kinase  PolyP synthesis, encoded by k141_139_50.
Subsystem: Inorganic polyphosphates metabolism

- D-4'-Phosphopantothenate + ATP + L-Cysteine => N-((R)-4-Phosphopantothenoyl)-L-cysteine + AMP + H+ + Diphosphate in the cytosol. 4'-Phosphopantothenate:L-cysteine ligase (EC 6.3.2.5), encoded by k141_56_47.
Subsystem: CoA Biosynthesis

- Alpha-D-Ribose 5-phosphate + Uracil => H2O + Pseudouridine 5 phosphate in the cytosol. Pseudouridylate synthase, encoded by k141_53_6.
Subsystem: Translation

- 2 Hydrogen peroxide + Pyridoxamine => 2 H2O + Ammonium + 0.5 O2 + Pyridoxal in the cytosol. Pyridoxal oxidase (EC 1.4.3.5), encoded by k141_42_67.
Subsystem: Pyridoxine Metabolism

- H2O + Raffinose => D-Fructose + Melibiose in the cytosol. Raffinose hydrolyzing enzyme (EC 3.2.1.26), encoded by k141_49_46.
Subsystem: Raffinose Metabolism

- 2 H+ + 2 Superoxide anion => Hydrogen peroxide + O2 in the cytosol. Superoxide dismutase (EC 1.15.1.1), encoded by k141_116_22.
Subsystem: ROS Detoxification

- D-Fructose 6-phosphate + UDPglucose => H+ + Sucrose 6-phosphate + UDP in the cytosol. Sucrose phosphate synthase (EC 2.4.1.14), encoded by k141_168_48.
Subsystem: Glycogen and sucrose metabolism

- Fumarate [extracellular space] + Succinate [cytosol] <=> Fumarate [cytosol] + Succinate [extracellular space]. Succinate:fumarate antiporter, encoded by k141_132_1.
Subsystem: FUM transport

- L-Cysteine + 1-deoxy-D-xylulose + L-Tyrosine => 4-Hydroxy-benzyl alcohol + 4-Methyl-5-(2-hydroxyethyl)-thiazole + CO2 + H2O + 2 H+ + Ammonium + Pyruvate in the cytosol. THZSN, encoded by k141_15_27.
Subsystem: Thiamin Biosynthesis

- 2-Oxoglutarate + L-Tryptophan <=> L-Glutamate + Indolepyruvate in the cytosol. Tryptophan transaminase (EC 2.6.1.27), encoded by k141_124_12 or k141_59_9.
Subsystem: Tryptophan metabolism

- H2O + UDP-N-acetyl-D-glucosamine <=> N-Acetyl-D-mannosamine + H+ + UDP in the cytosol. UDP-N-acetyl-D-glucosamine 2-epimerase (Hydrolysis) (EC 3.2.1.183, 5.1.3.14, 5.1.3.7), encoded by k141_121_20 or k141_23_58 or k141_54_1.
- UDP-N-acetyl-D-glucosamine <=> UDP-N-acetyl-D-galactosamine in the cytosol. UDP-N-acetylglucosamine 4-epimerase (EC 5.1.3.2, 5.1.3.7), encoded by k141_13_8 or k141_150_71 or k141_23_58 or k141_80_40.
Subsystem: Aminosugar metabolism